cis-genanyl-CoA degradation in an organism or community that the file does not name
Subsystem of Fischerella-sp-NIES-3754 (paromita98/RECONSTRUCTION-OF-GENOME-SCALE-METABOLIC-MODEL), a genome-scale metabolic model of an organism or community that the file does not name. It holds 4 reactions and 1 gene.

1. 3-hydroxy-3-(4-methylpent-3-en-1-yl)glutaryl-CoA acetate-lyase (7-methyl-3-oxooct-6-enoyl-CoA-forming), EC 4.1.3.4
   3-Hydroxy-3-(4-methylpent-3-en-1-yl)glutaryl-CoA ⇌ Acetate + 7-Methyl-3-oxo-6-octenoyl-CoA  (cytosol)

2. Acetate:CoA ligase (AMP-forming), EC 6.2.1.1
   ATP + CoA + Acetate → PPi + H+ + AMP + Acetyl-CoA  (cytosol)
   Genes: NZ_AP017305_1_3701552_3703498

3. ATP:acetate adenylyltransferase, EC 6.2.1.1
   ATP + Acetate → PPi + Acetyl adenylate  (cytosol)
   Genes: NZ_AP017305_1_3701552_3703498

4. acetyl adenylate:CoA acetyltransferase, EC 6.2.1.1
   CoA + Acetyl adenylate → H+ + AMP + Acetyl-CoA  (cytosol)
   Genes: NZ_AP017305_1_3701552_3703498